Phenylalanine, tyrosine and tryptophan biosynthesis in Gardnerella vaginalis 75712
Subsystem of 698951.3 (emmamglass/bacterialvaginosis_interactions), a genome-scale metabolic model of Gardnerella vaginalis 75712. It holds 13 reactions and 13 genes.
The model file names no subsystems; reactions are grouped by the subsystem or pathway that their identifiers have in BiGG, VMH, KEGG or MetaCyc, so a group may be only a fragment of its pathway.
Gene identifiers with a prefix, such as gvg:HMPREF0421_20764, appear to be sequence matches in KEGG and can belong to other species.

- NADP + Shikimate <=> NADPH + 3-Dehydroshikimate + H+ in the cytosol. Shikimate 5-Dehydrogenase (EC 1.1.1.25, 1.1.1.282), encoded by gvg:HMPREF0421_20764 or ptp:RCA23_c30470.
- 5-Dehydroquinate <=> H2O + 3-Dehydroshikimate in the cytosol. 3-DEHYDROQUINATE-DEHYDRATASE-RXN (EC 4.2.1.10), encoded by gvg:HMPREF0421_21085.
- Phosphoenolpyruvate + D-Erythrose4-phosphate + H2O => DAHP + Phosphate in the cytosol. Dahpsyn-Rxn.N (EC 2.5.1.54, 4.1.2.15), encoded by gvg:HMPREF0421_20347.
- DAHP => Phosphate + 5-Dehydroquinate in the cytosol. 3-Dehydroquinate-Synthase-Rxn.D (EC 4.2.3.4), encoded by gvg:HMPREF0421_21086.
- Pretyrosine + H+ => L-Phenylalanine + H2O + CO2 in the cytosol. L-Arogenate hydro-lyase (decarboxylating) (EC 4.2.1.51, 4.2.1.91), encoded by bbay:A4V04_08065 or vbr:A6E01_16510 or gvh:HMPREF9231_0415.
- ATP + Shikimate <=> ADP + H+ + 3-phosphoshikimate in the cytosol. ATP:shikimate 3-phosphotransferase (EC 2.7.1.71), encoded by gvg:HMPREF0421_21086.
- 3-phosphoshikimate + Phosphoenolpyruvate => Phosphate + 5-O--1-Carboxyvinyl-3-phosphoshikimate in the cytosol. 3-Phosphoshikimate 1-Carboxyvinyltransferase (EC 2.5.1.19), encoded by gvg:HMPREF0421_20573.
- 5-O--1-Carboxyvinyl-3-phosphoshikimate => Phosphate + Chorismate in the cytosol. Chorismate Synthase (EC 4.2.3.5), encoded by gvg:HMPREF0421_21087.
- Chorismate => Prephenate in the cytosol. Chorismate Mutase (EC 5.4.99.5), encoded by gvg:HMPREF0421_20057 or gvh:HMPREF9231_0415.
- Prephenate + H+ => Phenylpyruvate + H2O + CO2 in the cytosol. Prephenate Dehydratase (EC 4.2.1.51, 4.2.1.91), encoded by bbay:A4V04_08065 or vbr:A6E01_16510 or gvh:HMPREF9231_0415.
- NAD + Prephenate => NADH + CO2 + p-hydroxyphenylpyruvate in the cytosol. Prephenate Dehydrogenase (EC 1.3.1.12), encoded by gvg:HMPREF0421_21121.
- Anthranilate + PRPP => N-5-phosphoribosyl-anthranilate + PPi + H+ in the cytosol. ANPRT (EC 2.4.2.18), encoded by daa:AKL17_1428.
- N-5-phosphoribosyl-anthranilate <=> 1-(2-carboxyphenylamino)-1-deoxyribulose 5-phosphate in the cytosol. N-(5-Phospho-beta-D-ribosyl)anthranilate ketol-isomerase (EC 5.3.1.24), no gene assigned.